Biotin metabolism in Pseudomonas aeruginosa AH16
Subsystem of AGORA2 Pseudomonas aeruginosa AH16, a genome-scale metabolic model of Pseudomonas aeruginosa AH16, version 2.01. It holds 20 reactions and 15 genes.
Reactions are grouped by the subsystem they have in other AGORA2 strains.

1. 8-amino-7-oxononanoate synthase (AOXSr), EC 2.3.1.47
   L-alanine + H+ + Pimeloyl-CoA <=> 8-Amino-7-oxononanoate + CO2 + CoA  (cytoplasm)

2. adenosylmethionine-8-amino-7-oxononanoate transaminase (AMAOTr), EC 2.6.1.62
   8-Amino-7-oxononanoate + S-Adenosyl-L-methionine <=> S-Adenosyl-4-methylthio-2-oxobutanoate + 7,8-Diaminononanoate  (cytoplasm)
   Genes: 1208103.3.723.peg

3. dethiobiotin synthase (DBTS), EC 6.3.3.3
   ATP + CO2 + 7,8-Diaminononanoate => ADP + Dethiobiotin + 3 H+ + phosphate  (cytoplasm)
   Genes: 1208103.3.631.peg

4. Biotin synthase (BTS4), EC 2.8.1.6
   S-Adenosyl-L-methionine + Dethiobiotin + Sulfur => Biotin + 5-Deoxyadenosine + H+ + L-methionine  (cytoplasm)
   Genes: 1208103.3.635.peg

5. Biotin-amide amidohydrolase (BAAH)
   Biotin amide + H2O <=> Biotin + Ammonium  (cytoplasm)
   Genes: B223_RS0117465 or WP_016852240.1 or WP_003106035.1 or B223_RS0101540

6. Biotin-[Acetyl Coenzyme A-Carboxylase] Ligase (BACCL), EC 6.2.1.11, 6.3.4.10, 6.3.4.11, 6.3.4.15, 6.3.4.9
   ATP + Biotin + H+ => Biotinyl-5-AMP + Diphosphate  (cytoplasm)
   Genes: B223_RS0103175 or WP_016851664.1 or B223_RS0123590

7. biotin-[acetyl-CoA-carboxylase] ligase, irreversible (BACCLi), EC 6.2.1.11, 6.3.4.9, 6.3.4.10, 6.3.4.11, 6.3.4.15
   Biotinyl-5-AMP + Diphosphate => ATP + Biotin + H+  (cytoplasm)
   Genes: B223_RS0123590 or B223_RS0103175 or WP_016851664.1

8. Holocarboxylase Synthestase (Biotin Protein Ligase) (BTNPL)
   Apocarboxylase (Lys residue) + Biotinyl-5-AMP => AMP + Holocarboxylase (biotin covalent bound to Lys residue of apoC) + H+  (cytoplasm)
   Genes: B223_RS0103175 or WP_016851664.1 or B223_RS0123590

9. biotin-carboxyl-carrier-protein:carbon-dioxide ligase (ADP-forming) (BTNCLi)
   Holocarboxylase (biotin covalent bound to Lys residue of apoC) + ATP + Bicarbonate => ADP + Carboxybiotin-carboxyl-carrier protein + H+ + phosphate  (cytoplasm)
   Genes: (B223_RS0118000 and B223_RS0117995 and unknown gene and B223_RS0132030) or WP_003142082.1

10. Biotinidase (Biotin) (BTND1), EC 3.5.1.12
   Biocytin + H2O => Biotin + L-lysine  (cytoplasm)
   Genes: B223_RS0101540 or B223_RS0117465 or WP_016852240.1 or WP_003106035.1

11. Malonyl-CoA methyltransferase BioC (MALCOAMT), EC 2.1.1.197
   S-Adenosyl-L-methionine + Malonyl-CoA => S-Adenosyl-L-homocysteine + Malonyl-CoA methyl ester  (cytoplasm)

12. Malonyl-CoA condensation catalyzed by FabH (MALCOACD)
   H+ + Malonyl-[acyl-carrier protein] + Malonyl-CoA methyl ester => 3-ketoglutaryl-ACP methyl ester + CO2 + CoA  (cytoplasm)

13. 3-ketoacyl-ACP-reductase (FabG) (3OAACPR1)
   3-ketoglutaryl-ACP methyl ester + H+ + NADPH => 3-hydroxyglutaryl-ACP methyl ester + NADP+  (cytoplasm)

14. 3-hydroxyacyl-ACP-dehydratase (FabZ) (3HACPR1)
   3-hydroxyglutaryl-ACP methyl ester => Enoylglutaryl-ACP methyl ester + H2O  (cytoplasm)

15. Enoyl-ACP-reductase (FabI) (EACPR1)
   Enoylglutaryl-ACP methyl ester + H+ + NADPH => Glutaryl-ACP methyl ester + NADP+  (cytoplasm)

16. Glutaryl-ACP condensation catalyzed by FabB or FabF (GACPCD)
   Glutaryl-ACP methyl ester + H+ + Malonyl-[acyl-carrier protein] => 3-ketopimeloyl-ACP methyl ester + acyl carrier protein + CO2  (cytoplasm)

17. 3-ketoacyl-ACP-reductase (FabG) (3OAACPR2)
   3-ketopimeloyl-ACP methyl ester + H+ + NADPH => 3-hydroxypimeloyl-ACP methyl ester + NADP+  (cytoplasm)

18. 3-hydroxyacyl-ACP-dehydratase (FabZ) (3HACPR2)
   3-hydroxypimeloyl-ACP methyl ester => Enoylpimeloyl-ACP methyl ester + H2O  (cytoplasm)

19. Enoyl-ACP-reductase (FabI) (EACPR2)
   Enoylpimeloyl-ACP methyl ester + H+ + NADPH => NADP+ + Pimeloyl-ACP methyl ester  (cytoplasm)

20. Cleavage of ester from pimeloyl-ACP methyl ester (BioH) (PMACPME), EC 3.1.1.85
   H2O + Pimeloyl-ACP methyl ester => H+ + methanol + Pimeloyl-ACP  (cytoplasm)
   Genes: 1208103.3.633_4.peg

Genes: 1208103.3.723.peg, B223_RS0117465, WP_016852240.1, WP_003106035.1, B223_RS0101540, B223_RS0103175, WP_016851664.1, B223_RS0123590, B223_RS0118000, B223_RS0117995, B223_RS0132030, WP_003142082.1, 1208103.3.635.peg, 1208103.3.631.peg, 1208103.3.633_4.peg